iYL1228 strain model KP12778: Nucleotide Salvage Pathway
Organism: Klebsiella pneumoniae strain KP12778
121 reactions and 60 genes.

1. 2',3'-cyclic-nucleotide phosphodiesterase (UMP) (periplasm), EC 3.1.4.16
   2',3'-Cyclic UMP + H2O -> 3 UMP C9H11N2O9P + H+  (periplasm)
   Genes: cpdB [KPN_04607]

2. 3'-nucleotidase (UMP) (periplasm), EC 3.1.3.6
   3 UMP C9H11N2O9P + H2O -> Phosphate + Uridine  (periplasm)
   Genes: cpdB [KPN_04607]

3. 2',3'-cyclic-nucleotide phosphodiesterase (CMP) (periplasm), EC 3.1.4.16
   2',3'-Cyclic CMP + H2O -> 3 CMP C9H12N3O8P + H+  (periplasm)
   Genes: cpdB [KPN_04607]

4. 3'-nucleotidase (CMP) (periplasm), EC 3.1.3.6
   3 CMP C9H12N3O8P + H2O -> Cytidine + Phosphate  (periplasm)
   Genes: cpdB [KPN_04607]

5. 2',3'-cyclic-nucleotide phosphodiesterase (AMP) (periplasm), EC 3.1.4.16
   2',3'-Cyclic AMP + H2O -> 3 AMP C10H12N5O7P + H+  (periplasm)
   Genes: cpdB [KPN_04607]

6. 3'-nucleotidase (AMP) (periplasm), EC 3.1.3.6
   3 AMP C10H12N5O7P + H2O -> Adenosine + Phosphate  (periplasm)
   Genes: cpdB [KPN_04607]

7. 2',3'-cyclic-nucleotide phosphodiesterase (GMP) (periplasm), EC 3.1.4.16
   2',3'-Cyclic GMP + H2O -> Guanosine 3 phosphate C10H12N5O8P + H+  (periplasm)
   Genes: cpdB [KPN_04607]

8. 3'-nucleotidase (GMP) (periplasm), EC 3.1.3.6
   Guanosine 3 phosphate C10H12N5O8P + H2O -> Guanosine + Phosphate  (periplasm)
   Genes: cpdB [KPN_04607]

9. Adenylate kinase, EC 2.7.4.3
   AMP C10H12N5O7P + ATP C10H12N5O13P3 <-> 2 ADP C10H12N5O10P2  (cytosol)
   Genes: adk [KPN_00456]

10. Adentylate kinase (GTP), EC 2.7.4.10, 2.7.4.4
   AMP C10H12N5O7P + GTP C10H12N5O14P3 <-> ADP C10H12N5O10P2 + GDP C10H12N5O11P2  (cytosol)
   Genes: adk [KPN_00456]

11. Adentylate kinase (ITP)
   AMP C10H12N5O7P + ITP C10H11N4O14P3 <-> ADP C10H12N5O10P2 + IDP C10H11N4O11P2  (cytosol)
   Genes: adk [KPN_00456]

12. Adenylate cyclase, EC 4.6.1.1
   ATP C10H12N5O13P3 -> CAMP C10H11N5O6P + Diphosphate  (cytosol)
   Genes: cyaA [KPN_04305]

13. 3',5'-cyclic-nucleotide phosphodiesterase, EC 3.1.4.17, 3.1.4.53
   CAMP C10H11N5O6P + H2O -> AMP C10H12N5O7P + H+  (cytosol)
   Genes: KPN_02455

14. ADPribose diphosphatase, EC 3.6.1.13
   ADPribose C15H21N5O14P2 + H2O -> AMP C10H12N5O7P + 2 H+ + Alpha-D-Ribose 5-phosphate  (cytosol)
   Genes: yrfE [KPN_03768]

15. AMP nucleosidase, EC 3.2.2.4
   AMP C10H12N5O7P + H2O -> Adenine + Alpha-D-Ribose 5-phosphate  (cytosol)
   Genes: amn [KPN_02445]

16. Adenine phosphoribosyltransferase, EC 2.4.2.7, 2.4.2.8
   Adenine + 5-Phospho-alpha-D-ribose 1-diphosphate -> AMP C10H12N5O7P + Diphosphate  (cytosol)
   Genes: apt [KPN_00451]

17. Purine-nucleoside phosphorylase (Adenosine), EC 2.4.2.1
   Adenosine + Phosphate <-> Adenine + Alpha-D-Ribose 1-phosphate  (cytosol)
   Genes: deoD [KPN_04840]

18. Purine-nucleoside phosphorylase (Deoxyadenosine), EC 2.4.2.1
   Deoxyadenosine + Phosphate <-> 2-Deoxy-D-ribose 1-phosphate + Adenine  (cytosol)
   Genes: deoD [KPN_04840]

19. Deoxyuridine phosphorylase, EC 2.4.2.1, 2.4.2.2, 2.4.2.3
   Deoxyuridine + Phosphate <-> 2-Deoxy-D-ribose 1-phosphate + Uracil  (cytosol)
   Genes: deoD [KPN_04840] or deoA [KPN_04838]

20. Purine-nucleoside phosphorylase (Deoxyguanosine), EC 2.4.2.1, 2.4.2.4
   Deoxyguanosine + Phosphate <-> 2-Deoxy-D-ribose 1-phosphate + Guanine  (cytosol)
   Genes: deoD [KPN_04840]

21. Purine-nucleoside phosphorylase (Deoxyinosine), EC 2.4.2.1, 2.4.2.4
   Deoxyinosine + Phosphate <-> 2-Deoxy-D-ribose 1-phosphate + Hypoxanthine  (cytosol)
   Genes: deoD [KPN_04840]

22. Thymidine phosphorylase, EC 2.4.2.2, 2.4.2.4
   Phosphate + Thymidine C10H14N2O5 <-> 2-Deoxy-D-ribose 1-phosphate + Thymine C5H6N2O2  (cytosol)
   Genes: deoA [KPN_04838]

23. Hypoxanthine phosphoribosyltransferase (Hypoxanthine), EC 2.4.2.8
   Hypoxanthine + 5-Phospho-alpha-D-ribose 1-diphosphate -> IMP C10H11N4O8P + Diphosphate  (cytosol)
   Genes: gpt [KPN_00250] or hpt [KPN_00133]

24. 5'-nucleotidase (IMP), EC 3.1.3.5, 3.1.3.99
   H2O + IMP C10H11N4O8P -> Inosine + Phosphate  (cytosol)
   Genes: surE [KPN_03106]

25. Inosine hydrolase, EC 3.2.2.1, 3.2.2.2, 3.2.2.8
   H2O + Inosine -> Hypoxanthine + D-Ribose  (cytosol)
   Genes: rihC [KPN_00025]

26. Purine-nucleoside phosphorylase (Inosine), EC 2.4.2.1, 2.4.2.15
   Inosine + Phosphate <-> Hypoxanthine + Alpha-D-Ribose 1-phosphate  (cytosol)
   Genes: deoD [KPN_04840]

27. Purine-nucleoside phosphorylase (Guanosine), EC 2.4.2.1, 2.4.2.15
   Guanosine + Phosphate <-> Guanine + Alpha-D-Ribose 1-phosphate  (cytosol)
   Genes: deoD [KPN_04840]

28. Guanine deaminase, EC 3.5.4.3
   Guanine + H2O + H+ -> Ammonium + Xanthine  (cytosol)
   Genes: KPN_01791

29. Xanthine phosphoribosyltransferase, EC 2.4.2.22, 2.4.2.8
   5-Phospho-alpha-D-ribose 1-diphosphate + Xanthine -> Diphosphate + Xanthosine 5'-phosphate  (cytosol)
   Genes: gpt [KPN_00250]

30. 5'-nucleotidase (XMP), EC 3.1.3.5
   H2O + Xanthosine 5'-phosphate -> Phosphate + Xanthosine  (cytosol)
   Genes: surE [KPN_03106]

31. Xanthosine hydrolase, EC 3.2.2.1
   H2O + Xanthosine -> D-Ribose + Xanthine  (cytosol)
   Genes: rihC [KPN_00025]

32. Guanine phosphoribosyltransferase, EC 2.4.2.22, 2.4.2.7, 2.4.2.8
   Guanine + 5-Phospho-alpha-D-ribose 1-diphosphate -> GMP C10H12N5O8P + Diphosphate  (cytosol)
   Genes: hpt [KPN_00133] or gpt [KPN_00250]

33. Guanylate kinase (GMP:ATP), EC 2.7.4.8
   ATP C10H12N5O13P3 + GMP C10H12N5O8P <-> ADP C10H12N5O10P2 + GDP C10H12N5O11P2  (cytosol)
   Genes: gmk [KPN_03996]

34. 5'-nucleotidase (GMP), EC 3.1.3.5
   GMP C10H12N5O8P + H2O -> Guanosine + Phosphate  (cytosol)
   Genes: surE [KPN_03106]

35. Guanosine kinase, EC 2.7.1.73
   ATP C10H12N5O13P3 + Guanosine -> ADP C10H12N5O10P2 + GMP C10H12N5O8P + H+  (cytosol)
   Genes: gsk [KPN_00458]

36. Pyrimidine-nucleoside phosphorylase (uracil), EC 2.4.2.2, 2.4.2.3
   Phosphate + Uridine <-> Alpha-D-Ribose 1-phosphate + Uracil  (cytosol)
   Genes: udp [KPN_04327]

37. Uracil phosphoribosyltransferase, EC 2.4.2.9
   5-Phospho-alpha-D-ribose 1-diphosphate + Uracil -> Diphosphate + UMP C9H11N2O9P  (cytosol)
   Genes: upp [KPN_02821]

38. 5'-nucleotidase (UMP), EC 3.1.3.5
   H2O + UMP C9H11N2O9P -> Phosphate + Uridine  (cytosol)
   Genes: yjjG [KPN_04830] or surE [KPN_03106]

39. Uridine kinase (GTP:Uridine), EC 2.7.1.48
   GTP C10H12N5O14P3 + Uridine -> GDP C10H12N5O11P2 + H+ + UMP C9H11N2O9P  (cytosol)
   Genes: udk [KPN_02519]

40. UMP kinase, EC 2.7.4.14, 2.7.4.22, 2.7.4.4
   ATP C10H12N5O13P3 + UMP C9H11N2O9P <-> ADP C10H12N5O10P2 + UDP C9H11N2O12P2  (cytosol)
   Genes: cmk [KPN_00937] or pyrH [KPN_00184]

41. Nucleoside-diphosphate kinase (ATP:UDP), EC 2.7.4.6
   ATP C10H12N5O13P3 + UDP C9H11N2O12P2 <-> ADP C10H12N5O10P2 + UTP C9H11N2O15P3  (cytosol)
   Genes: adk [KPN_00456] or ndk [KPN_02848]

42. Nucleoside triphosphate pyrophosphorylase (utp), EC 3.6.1.8, 3.6.1.9
   H2O + UTP C9H11N2O15P3 -> H+ + Diphosphate + UMP C9H11N2O9P  (cytosol)
   Genes: mazG [KPN_03125]

43. Ribonucleoside-triphosphate reductase (UTP) (flavodoxin)
   Flavodoxin (reduced) - obsolete + UTP C9H11N2O15P3 -> DUTP C9H11N2O14P3 + Flavodoxin (oxidized) - obsolete + H2O  (cytosol)
   Genes: (fldA [KPN_00707] and nrdD [KPN_04646] and fpr [KPN_04002] and nrdG [KPN_04645]) or (nrdD [KPN_04646] and fldB [KPN_03323]) or (nrdD [KPN_04646] and fldA [KPN_00707]) or (fldB [KPN_03323] and nrdD [KPN_04646] and fpr [KPN_04002] and nrdG [KPN_04645])

44. DUTP diphosphatase, EC 3.6.1.-, 3.6.1.23, 3.6.1.9
   DUTP C9H11N2O14P3 + H2O -> DUMP C9H11N2O8P + H+ + Diphosphate  (cytosol)
   Genes: yfaO [KPN_02657] or dut [KPN_03980]

45. 5'-nucleotidase (dUMP), EC 3.1.3.5, 3.1.3.89
   DUMP C9H11N2O8P + H2O -> Deoxyuridine + Phosphate  (cytosol)
   Genes: yfbR [KPN_02681] or surE [KPN_03106] or yjjG [KPN_04830]

46. Deoxyuridine kinase (ATP:Deoxyuridine), EC 2.7.1.145, 2.7.1.21
   ATP C10H12N5O13P3 + Deoxyuridine -> ADP C10H12N5O10P2 + DUMP C9H11N2O8P + H+  (cytosol)
   Genes: tdk [KPN_02200]

47. Thymidylate synthase, EC 2.1.1.45
   DUMP C9H11N2O8P + 5,10-Methylenetetrahydrofolate -> 7,8-Dihydrofolate + DTMP C10H13N2O8P  (cytosol)
   Genes: thyA [KPN_03236]

48. DTMP kinase, EC 2.7.4.12, 2.7.4.13, 2.7.4.9
   ATP C10H12N5O13P3 + DTMP C10H13N2O8P <-> ADP C10H12N5O10P2 + DTDP C10H13N2O11P2  (cytosol)
   Genes: tmk [KPN_01096]

49. Nucleoside-diphosphate kinase (ATP:dTDP), EC 2.7.4.6
   ATP C10H12N5O13P3 + DTDP C10H13N2O11P2 <-> ADP C10H12N5O10P2 + DTTP C10H13N2O14P3  (cytosol)
   Genes: adk [KPN_00456] or ndk [KPN_02848]

50. Nucleoside triphosphate pyrophosphorylase (dttp), EC 3.6.1.19, 3.6.1.9
   DTTP C10H13N2O14P3 + H2O -> DTMP C10H13N2O8P + H+ + Diphosphate  (cytosol)
   Genes: yfaO [KPN_02657] or mazG [KPN_03125]

51. 5'-nucleotidase (dTMP), EC 3.1.3.35, 3.1.3.5, 3.1.3.89
   DTMP C10H13N2O8P + H2O -> Phosphate + Thymidine C10H14N2O5  (cytosol)
   Genes: surE [KPN_03106] or yfbR [KPN_02681] or yjjG [KPN_04830]

52. Thymidine kinase (ATP:thymidine), EC 2.7.1.145, 2.7.1.21
   ATP C10H12N5O13P3 + Thymidine C10H14N2O5 -> ADP C10H12N5O10P2 + DTMP C10H13N2O8P + H+  (cytosol)
   Genes: tdk [KPN_02200]

53. Uridylate kinase (dUMP), EC 2.7.4.13, 2.7.4.4, 2.7.4.9
   ATP C10H12N5O13P3 + DUMP C9H11N2O8P <-> ADP C10H12N5O10P2 + DUDP C9H11N2O11P2  (cytosol)
   Genes: pyrH [KPN_00184]

54. Nucleoside-diphosphate kinase (ATP:dUDP), EC 2.7.4.6
   ATP C10H12N5O13P3 + DUDP C9H11N2O11P2 <-> ADP C10H12N5O10P2 + DUTP C9H11N2O14P3  (cytosol)
   Genes: adk [KPN_00456] or ndk [KPN_02848]

55. Ribonucleoside-diphosphate reductase (UDP), EC 1.17.4.1
   Reduced thioredoxin + UDP C9H11N2O12P2 -> DUDP C9H11N2O11P2 + H2O + Oxidized thioredoxin  (cytosol)
   Genes: (nrdA [KPN_02642] and trxA [KPN_04282] and nrdB [KPN_02643]) or (nrdA [KPN_02642] and nrdB [KPN_02643] and trxC [KPN_02905])

56. Ribonucleoside-diphosphate reductase (UDP) (glutaredoxin)
   Glutaredoxin (reduced) + UDP C9H11N2O12P2 -> DUDP C9H11N2O11P2 + Glutaredoxin (oxidized) + H2O  (cytosol)
   Genes: (nrdF [KPN_03007] and nrdE [KPN_03006] and grxC [KPN_03954]) or (nrdE [KPN_03006] and nrdF [KPN_03007] and grxA [KPN_00880]) or (nrdE [KPN_03006] and nrdF [KPN_03007] and ydhD [KPN_01992])

57. Insosine kinase, EC 2.7.1.73
   ATP C10H12N5O13P3 + Inosine -> ADP C10H12N5O10P2 + H+ + IMP C10H11N4O8P  (cytosol)
   Genes: gsk [KPN_00458]

58. Ap4A hydrolase, EC 3.6.1.41
   P1,P4-Bis(5'-adenosyl) tetraphosphate + H2O -> 2 ADP C10H12N5O10P2 + 2 H+  (cytosol)
   Genes: apaH [KPN_00046]

59. Ap5A hydrolase, EC 3.6.1.61
   P1,P5-Bis(5'-adenosyl) pentaphosphate + H2O -> ADP C10H12N5O10P2 + ATP C10H12N5O13P3 + 2 H+  (cytosol)
   Genes: apaH [KPN_00046]

60. Cytosine deaminase, EC 3.5.4.1
   Cytosine + H2O + H+ -> Ammonium + Uracil  (cytosol)
   Genes: codA [KPN_03751] or KPN_00632

61. Gp4G hydrolase
   P1,P4-Bis(5'-guanosyl) tetraphosphate + H2O -> 2 GDP C10H12N5O11P2 + 2 H+  (cytosol)
   Genes: apaH [KPN_00046]

62. Nucleoside-diphosphate kinase (ATP:GDP), EC 2.7.4.6
   ATP C10H12N5O13P3 + GDP C10H12N5O11P2 <-> ADP C10H12N5O10P2 + GTP C10H12N5O14P3  (cytosol)
   Genes: ndk [KPN_02848] or adk [KPN_00456]

63. Nicotinate-nucleotide adenylyltransferase, EC 2.7.7.1, 2.7.7.18
   ATP C10H12N5O13P3 + H+ + Nicotinate D-ribonucleotide <-> Deamino-NAD+ + Diphosphate  (cytosol)
   Genes: nadD [KPN_00671]

64. 5'-nucleotidase (XMP), EC 3.1.3.5
   H2O + Xanthosine 5'-phosphate -> Phosphate + Xanthosine  (periplasm)
   Genes: aphA [KPN_04442] or ushA [KPN_00461]

65. 5'-nucleotidase (IMP), EC 3.1.3.5, 3.1.3.99
   H2O + IMP C10H11N4O8P -> Inosine + Phosphate  (periplasm)
   Genes: aphA [KPN_04442] or ushA [KPN_00461]

66. 5'-nucleotidase (dIMP) (periplasm)
   DIMP C10H12N4O7P + H2O -> Deoxyinosine + Phosphate  (periplasm)
   Genes: aphA [KPN_04442] or ushA [KPN_00461]

67. 5'-nucleotidase (dUMP), EC 3.1.3.5, 3.1.3.89
   DUMP C9H11N2O8P + H2O -> Deoxyuridine + Phosphate  (periplasm)
   Genes: aphA [KPN_04442] or ushA [KPN_00461]

68. 5'-nucleotidase (UMP), EC 3.1.3.5
   H2O + UMP C9H11N2O9P -> Phosphate + Uridine  (periplasm)
   Genes: aphA [KPN_04442] or ushA [KPN_00461]

69. 5'-nucleotidase (dCMP), EC 3.1.3.5, 3.1.3.89
   DCMP C9H12N3O7P + H2O -> Deoxycytidine + Phosphate  (periplasm)
   Genes: ushA [KPN_00461] or aphA [KPN_04442]

70. 5'-nucleotidase (CMP), EC 3.1.3.5, 3.1.3.91
   CMP C9H12N3O8P + H2O -> Cytidine + Phosphate  (periplasm)
   Genes: ushA [KPN_00461] or aphA [KPN_04442]

71. 5'-nucleotidase (dTMP), EC 3.1.3.35, 3.1.3.5, 3.1.3.89
   DTMP C10H13N2O8P + H2O -> Phosphate + Thymidine C10H14N2O5  (periplasm)
   Genes: ushA [KPN_00461] or aphA [KPN_04442]

72. 5'-nucleotidase (dAMP), EC 3.1.3.5, 3.1.3.89
   DAMP C10H12N5O6P + H2O -> Deoxyadenosine + Phosphate  (periplasm)
   Genes: ushA [KPN_00461] or aphA [KPN_04442]

73. 5'-nucleotidase (AMP), EC 3.1.3.5
   AMP C10H12N5O7P + H2O -> Adenosine + Phosphate  (cytosol)
   Genes: surE [KPN_03106]

74. Adenosine deaminase, EC 3.5.4.4
   Adenosine + H2O + H+ -> Inosine + Ammonium  (cytosol)
   Genes: add [KPN_01958]

75. Adenosine kinase, EC 2.7.1.20, 2.7.1.74
   Adenosine + ATP C10H12N5O13P3 -> ADP C10H12N5O10P2 + AMP C10H12N5O7P + H+  (cytosol)
   Genes: adk [KPN_00456]

76. 5'-nucleotidase (AMP), EC 3.1.3.5
   AMP C10H12N5O7P + H2O -> Adenosine + Phosphate  (periplasm)
   Genes: ushA [KPN_00461] or aphA [KPN_04442]

77. 5'-nucleotidase (dGMP), EC 3.1.3.5, 3.1.3.89
   DGMP C10H12N5O7P + H2O -> Deoxyguanosine + Phosphate  (periplasm)
   Genes: aphA [KPN_04442] or ushA [KPN_00461]

78. 5'-nucleotidase (GMP), EC 3.1.3.5
   GMP C10H12N5O8P + H2O -> Guanosine + Phosphate  (periplasm)
   Genes: ushA [KPN_00461] or aphA [KPN_04442]

79. Nucleoside-triphosphatase (ITP), EC 3.6.1, 3.6.1.5
   H2O + ITP C10H11N4O14P3 -> H+ + IDP C10H11N4O11P2 + Phosphate  (cytosol)
   Genes: yjjX [KPN_04849] or yjeQ [KPN_04558]

80. Nucleoside-triphosphatase (dITP)
   DITP(4-) + H2O -> DIDP; 2'-deoxyinosine-5'-diphosphate(3-) + H+ + Phosphate  (cytosol)
   Genes: yjjX [KPN_04849]

81. Nucleoside-triphosphatase (XTP), EC 3.6.1
   H2O + XTP -> H+ + Phosphate + XDP  (cytosol)
   Genes: yjjX [KPN_04849]

82. Nucleoside-triphosphatase (GTP), EC 3.6.1.15, 3.6.1.5, 3.6.5.1
   GTP C10H12N5O14P3 + H2O -> GDP C10H12N5O11P2 + H+ + Phosphate  (cytosol)
   Genes: yjeQ [KPN_04558]

83. Nucleoside triphosphate pyrophosphorylase (ditp), EC 3.6.1.-, 3.6.1.66
   DITP(4-) + H2O -> DIMP C10H12N4O7P + H+ + Diphosphate  (cytosol)
   Genes: yggV [KPN_03388]

84. 5'-nucleotidase (dIMP)
   DIMP C10H12N4O7P + H2O -> Deoxyinosine + Phosphate  (cytosol)
   Genes: yfbR [KPN_02681] or surE [KPN_03106]

85. Nucleoside triphosphate pyrophosphorylase (xtp), EC 3.6.1.-, 3.6.1.66
   H2O + XTP -> H+ + Diphosphate + Xanthosine 5'-phosphate  (cytosol)
   Genes: yggV [KPN_03388]

86. Nucleoside triphosphate pyrophosphorylase (gtp), EC 3.6.1.-, 3.6.1.8, 3.6.1.9
   GTP C10H12N5O14P3 + H2O -> GMP C10H12N5O8P + H+ + Diphosphate  (cytosol)
   Genes: mazG [KPN_03125] or mutT [KPN_00103]

87. Nucleoside triphosphate pyrophosphorylase (atp), EC 3.6.1.8, 3.6.1.9
   ATP C10H12N5O13P3 + H2O -> AMP C10H12N5O7P + H+ + Diphosphate  (cytosol)
   Genes: mazG [KPN_03125]

88. Nucleoside triphosphate pyrophosphorylase (itp), EC 3.6.1.-, 3.6.1.8, 3.6.1.9
   H2O + ITP C10H11N4O14P3 -> H+ + IMP C10H11N4O8P + Diphosphate  (cytosol)
   Genes: yggV [KPN_03388]

89. Nucleoside triphosphate tripolyhydrolase
   GTP C10H12N5O14P3 + H2O -> Guanosine + Inorganic triphosphate  (cytosol)
   Genes: dgt [KPN_00175]

90. Ribonucleoside-diphosphate reductase (ADP), EC 1.17.4.1
   ADP C10H12N5O10P2 + Reduced thioredoxin -> DADP C10H12N5O9P2 + H2O + Oxidized thioredoxin  (cytosol)
   Genes: (nrdA [KPN_02642] and trxA [KPN_04282] and nrdB [KPN_02643]) or (nrdA [KPN_02642] and nrdB [KPN_02643] and trxC [KPN_02905])

91. Deoxyadenylate kinase, EC 2.7.4.11, 2.7.4.13, 2.7.4.3
   ATP C10H12N5O13P3 + DAMP C10H12N5O6P <-> ADP C10H12N5O10P2 + DADP C10H12N5O9P2  (cytosol)
   Genes: adk [KPN_00456]

92. Nucleoside-diphosphate kinase (ATP:dADP), EC 2.7.4.6
   ATP C10H12N5O13P3 + DADP C10H12N5O9P2 <-> ADP C10H12N5O10P2 + DATP C10H12N5O12P3  (cytosol)
   Genes: ndk [KPN_02848] or adk [KPN_00456]

93. Nucleoside triphosphate pyrophosphorylase (datp), EC 3.6.1.19, 3.6.1.9
   DATP C10H12N5O12P3 + H2O -> DAMP C10H12N5O6P + H+ + Diphosphate  (cytosol)
   Genes: ntpA [KPN_02379] or mazG [KPN_03125]

94. 5'-nucleotidase (dAMP), EC 3.1.3.5, 3.1.3.89
   DAMP C10H12N5O6P + H2O -> Deoxyadenosine + Phosphate  (cytosol)
   Genes: surE [KPN_03106] or yfbR [KPN_02681]

95. Deoxyadenosine deaminase, EC 3.5.4.4
   Deoxyadenosine + H2O + H+ -> Deoxyinosine + Ammonium  (cytosol)
   Genes: add [KPN_01958]

96. Ribonucleoside-diphosphate reductase (ADP) (glutaredoxin)
   ADP C10H12N5O10P2 + Glutaredoxin (reduced) -> DADP C10H12N5O9P2 + Glutaredoxin (oxidized) + H2O  (cytosol)
   Genes: (nrdF [KPN_03007] and nrdE [KPN_03006] and grxA [KPN_00880]) or (nrdE [KPN_03006] and nrdF [KPN_03007] and ydhD [KPN_01992]) or (nrdE [KPN_03006] and nrdF [KPN_03007] and grxC [KPN_03954])

97. Ribonucleoside-diphosphate reductase (GDP), EC 1.17.4.1
   GDP C10H12N5O11P2 + Reduced thioredoxin -> DGDP C10H12N5O10P2 + H2O + Oxidized thioredoxin  (cytosol)
   Genes: (nrdA [KPN_02642] and nrdB [KPN_02643] and trxC [KPN_02905]) or (nrdA [KPN_02642] and trxA [KPN_04282] and nrdB [KPN_02643])

98. Deoxyguanylate kinase (dGMP:ATP), EC 2.7.4.12, 2.7.4.13, 2.7.4.8
   ATP C10H12N5O13P3 + DGMP C10H12N5O7P <-> ADP C10H12N5O10P2 + DGDP C10H12N5O10P2  (cytosol)
   Genes: gmk [KPN_03996]

99. Nucleoside-diphosphate kinase (ATP:dGDP), EC 2.7.4.6
   ATP C10H12N5O13P3 + DGDP C10H12N5O10P2 <-> ADP C10H12N5O10P2 + DGTP C10H12N5O13P3  (cytosol)
   Genes: adk [KPN_00456] or ndk [KPN_02848]

100. Nucleoside triphosphate pyrophosphorylase (dgtp), EC 3.6.1.-, 3.6.1.19, 3.6.1.9
   DGTP C10H12N5O13P3 + H2O -> DGMP C10H12N5O7P + H+ + Diphosphate  (cytosol)
   Genes: mazG [KPN_03125] or mutT [KPN_00103]

101. 5'-nucleotidase (dGMP), EC 3.1.3.5, 3.1.3.89
   DGMP C10H12N5O7P + H2O -> Deoxyguanosine + Phosphate  (cytosol)
   Genes: surE [KPN_03106] or yfbR [KPN_02681]

102. Nucleoside triphosphate tripolyhydrolase, EC 3.1.5.1
   DGTP C10H12N5O13P3 + H2O -> Deoxyguanosine + Inorganic triphosphate  (cytosol)
   Genes: dgt [KPN_00175]

103. Ribonucleoside-diphosphate reductase (GDP) (glutaredoxin)
   GDP C10H12N5O11P2 + Glutaredoxin (reduced) -> DGDP C10H12N5O10P2 + Glutaredoxin (oxidized) + H2O  (cytosol)
   Genes: (nrdE [KPN_03006] and nrdF [KPN_03007] and grxA [KPN_00880]) or (nrdF [KPN_03007] and nrdE [KPN_03006] and ydhD [KPN_01992]) or (nrdE [KPN_03006] and nrdF [KPN_03007] and grxC [KPN_03954])

104. Ribonucleoside-triphosphate reductase (ATP) (flavodoxin)
   ATP C10H12N5O13P3 + Flavodoxin (reduced) - obsolete -> DATP C10H12N5O12P3 + Flavodoxin (oxidized) - obsolete + H2O  (cytosol)
   Genes: (fldA [KPN_00707] and nrdD [KPN_04646] and fpr [KPN_04002] and nrdG [KPN_04645]) or (fldB [KPN_03323] and nrdD [KPN_04646] and fpr [KPN_04002] and nrdG [KPN_04645]) or (nrdD [KPN_04646] and fldB [KPN_03323]) or (nrdD [KPN_04646] and fldA [KPN_00707])

105. Ribonucleoside-triphosphate reductase (GTP) (flavodoxin)
   Flavodoxin (reduced) - obsolete + GTP C10H12N5O14P3 -> DGTP C10H12N5O13P3 + Flavodoxin (oxidized) - obsolete + H2O  (cytosol)
   Genes: (fldA [KPN_00707] and nrdD [KPN_04646] and fpr [KPN_04002] and nrdG [KPN_04645]) or (nrdD [KPN_04646] and fldB [KPN_03323]) or (nrdD [KPN_04646] and fldA [KPN_00707]) or (fldB [KPN_03323] and nrdD [KPN_04646] and fpr [KPN_04002] and nrdG [KPN_04645])

106. Cytidine deaminase, EC 3.5.4.5
   Cytidine + H2O + H+ -> Ammonium + Uridine  (cytosol)
   Genes: cdd [KPN_02584]

107. Cytidine kinase (GTP), EC 2.7.1.213, 2.7.1.48
   Cytidine + GTP C10H12N5O14P3 -> CMP C9H12N3O8P + GDP C10H12N5O11P2 + H+  (cytosol)
   Genes: udk [KPN_02519]

108. Cytidylate kinase (CMP), EC 2.7.4.14, 2.7.4.25
   ATP C10H12N5O13P3 + CMP C9H12N3O8P <-> ADP C10H12N5O10P2 + CDP C9H12N3O11P2  (cytosol)
   Genes: cmk [KPN_00937]

109. Nucleoside-diphosphate kinase (ATP:CDP), EC 2.7.4.6
   ATP C10H12N5O13P3 + CDP C9H12N3O11P2 <-> ADP C10H12N5O10P2 + CTP C9H12N3O14P3  (cytosol)
   Genes: ndk [KPN_02848] or adk [KPN_00456]

110. Nucleoside-triphosphatase (CTP), EC 3.6.1.15, 3.6.1.5
   CTP C9H12N3O14P3 + H2O -> CDP C9H12N3O11P2 + H+ + Phosphate  (cytosol)
   Genes: yjeQ [KPN_04558]

111. Ribonucleoside-diphosphate reductase (CDP), EC 1.17.4.1
   CDP C9H12N3O11P2 + Reduced thioredoxin -> DCDP C9H12N3O10P2 + H2O + Oxidized thioredoxin  (cytosol)
   Genes: (nrdA [KPN_02642] and nrdB [KPN_02643] and trxC [KPN_02905]) or (nrdA [KPN_02642] and trxA [KPN_04282] and nrdB [KPN_02643])

112. Cytidylate kinase (dCMP), EC 2.7.4.13, 2.7.4.14, 2.7.4.25
   ATP C10H12N5O13P3 + DCMP C9H12N3O7P <-> ADP C10H12N5O10P2 + DCDP C9H12N3O10P2  (cytosol)
   Genes: cmk [KPN_00937]

113. Nucleoside-diphosphate kinase (ATP:dCDP), EC 2.7.4.6
   ATP C10H12N5O13P3 + DCDP C9H12N3O10P2 <-> ADP C10H12N5O10P2 + DCTP C9H12N3O13P3  (cytosol)
   Genes: ndk [KPN_02848] or adk [KPN_00456]

114. DCTP deaminase, EC 3.5.4.13
   DCTP C9H12N3O13P3 + H2O + H+ -> DUTP C9H11N2O14P3 + Ammonium  (cytosol)
   Genes: dcd [KPN_02518]

115. Nucleoside triphosphate pyrophosphorylase (dctp), EC 3.6.1.12, 3.6.1.65, 3.6.1.9
   DCTP C9H12N3O13P3 + H2O -> DCMP C9H12N3O7P + H+ + Diphosphate  (cytosol)
   Genes: mazG [KPN_03125] or nudG [KPN_01211] or yfaO [KPN_02657]

116. 5'-nucleotidase (dCMP), EC 3.1.3.5, 3.1.3.89
   DCMP C9H12N3O7P + H2O -> Deoxycytidine + Phosphate  (cytosol)
   Genes: surE [KPN_03106] or yfbR [KPN_02681]

117. Deoxycytidine deaminase, EC 3.5.4.5
   Deoxycytidine + H2O + H+ -> Deoxyuridine + Ammonium  (cytosol)
   Genes: cdd [KPN_02584]

118. Ribonucleoside-diphosphate reductase (CDP) (glutaredoxin)
   CDP C9H12N3O11P2 + Glutaredoxin (reduced) -> DCDP C9H12N3O10P2 + Glutaredoxin (oxidized) + H2O  (cytosol)
   Genes: (nrdE [KPN_03006] and nrdF [KPN_03007] and grxC [KPN_03954]) or (nrdE [KPN_03006] and nrdF [KPN_03007] and grxA [KPN_00880]) or (nrdE [KPN_03006] and ydhD [KPN_01992] and nrdF [KPN_03007])

119. Nucleoside triphosphate pyrophosphorylase (ctp), EC 3.6.1.65, 3.6.1.8, 3.6.1.9
   CTP C9H12N3O14P3 + H2O -> CMP C9H12N3O8P + H+ + Diphosphate  (cytosol)
   Genes: mazG [KPN_03125] or nudG [KPN_01211]

120. 5'-nucleotidase (CMP), EC 3.1.3.5, 3.1.3.91
   CMP C9H12N3O8P + H2O -> Cytidine + Phosphate  (cytosol)
   Genes: surE [KPN_03106]

121. Ribonucleoside-triphosphate reductase (CTP) (flavodoxin)
   CTP C9H12N3O14P3 + Flavodoxin (reduced) - obsolete -> DCTP C9H12N3O13P3 + Flavodoxin (oxidized) - obsolete + H2O  (cytosol)
   Genes: (nrdD [KPN_04646] and fldB [KPN_03323]) or (fldA [KPN_00707] and nrdD [KPN_04646] and fpr [KPN_04002] and nrdG [KPN_04645]) or (fldB [KPN_03323] and nrdD [KPN_04646] and fpr [KPN_04002] and nrdG [KPN_04645]) or (nrdD [KPN_04646] and fldA [KPN_00707])

Genes: cpdB, add, adk, cyaA, yrfE, apt, amn, apaH, codA, KPN_00632, cdd, udk, cmk, dcd, gmk, tmk, tdk, deoD, deoA, yfaO, dut, gsk, KPN_01791, hpt, gpt, rihC, ndk, nadD, yfbR, surE, yjjG, aphA, ushA, yjjX, yjeQ, mazG, mutT, yggV, nudG, ntpA, dgt, KPN_02455, udp, nrdA, trxA, nrdB, trxC, nrdF, nrdE, grxA, ydhD, grxC, fldA, nrdD, fpr, nrdG, fldB, thyA, pyrH, upp